One subsystem of Roseibacterium-elongatum (paromita98/RECONSTRUCTION-OF-GENOME-SCALE-METABOLIC-MODEL), a genome-scale metabolic model of Roseicyclus elongatus: 4 reactions.

1. L-Arginine,NADPH:oxygen oxidoreductase (nitric-oxide-forming), EC 1.14.13.39
   3 O2 + NADPH + 2 L-Arginine → 2 H2O + H+ + NADP + 2 Citrulline + 2 NO  (cytosol)

2. L-Arginine,NADPH:oxygen oxidoreductase (N-(omega)-hydroxyarginine-forming), EC 1.14.13.39
   H+ + O2 + NADPH + L-Arginine → H2O + NADP + N-(omega)-Hydroxyarginine  (cytosol)
   MetaNetX MNXR106582

3. N-(omega)-Hydroxyarginine,NADPH:oxygen oxidoreductase, EC 1.14.13.39
   2 O2 + NADPH + 2 N-(omega)-Hydroxyarginine → 2 H2O + H+ + NADP + 2 Citrulline + 2 NO  (cytosol)

4. L-Arginine,NADPH:oxygen oxidoreductase (nitric-oxide-forming), EC 1.14.13.39
   H+ + 4 O2 + 3 NADPH + 2 L-Arginine → 4 H2O + 3 NADP + 2 Citrulline + 2 NO  (cytosol)

Subsystem: nitric oxide biosynthesis I (plants)